Pathway: Metabolic pathways - Staphylococcus arlettae (part 5 of 7)
KEGG pathway sarl01100
Organism: Staphylococcus arlettae (Prokaryotes > Bacteria > Bacilli > Staphylococcus)
Genes are placed on KEGG's reference pathway by orthology. The organism may not use every step.

[Further reactions]
- 4-(Cytidine 5'-diphospho)-2-C-methyl-D-erythritol <=> 2-Phospho-4-(cytidine 5'-diphospho)-2-C-methyl-D-erythritol. 4-(Cytidine 5'-diphospho)-2-C-methyl-D-erythritol + ATP <=> 2-Phospho-4-(cytidine 5'-diphospho)-2-C-methyl-D-erythritol + ADP (R05634, EC 2.7.1.148). Catalysed by 4-diphosphocytidyl-2-C-methyl-D-erythritol kinase: SAP2_23380.
- Anthraniloyl-CoA <=> 2-Methylquinolin-4-ol. Anthraniloyl-CoA + 2 Malonyl-CoA <=> 2-Methylquinolin-4-ol + 3 CO2 + 3 CoA (R12049, EC 2.3.1.-). Catalysed by acyl carrier protein: acpP (SAP2_16120).
- Indoleglycerol phosphate <=> Indole. Indoleglycerol phosphate <=> Indole + D-Glyceraldehyde 3-phosphate (R02340, EC 4.2.1.20). Catalysed by tryptophan synthase alpha chain: trpA; tryptophan synthase beta chain: trpB.
- Acetate <=> Acetyl-CoA. ATP + Acetate + CoA <=> AMP + Diphosphate + Acetyl-CoA (R00235, EC 6.2.1.1). Catalysed by acetyl-CoA synthetase: SAP2_11080, SAP2_24160.
- 5,10-Methylenetetrahydrofolate <=> 5-Methyltetrahydrofolate. 5-Methyltetrahydrofolate + NAD+ <=> 5,10-Methylenetetrahydrofolate + NADH + H+ (R07168, EC 1.5.1.54). Catalysed by methionine synthase / methylenetetrahydrofolate reductase (NADH): SAP2_24830.
- Adenosine <=> Inosine. Adenosine + H2O <=> Inosine + Ammonia (R01560, EC 3.5.4.4). Catalysed by adenosine deaminase: add (SAP2_22520); purine-nucleoside/S-methyl-5'-thioadenosine phosphorylase / adenosine deaminase: SAP2_16590.
- Inosine <=> Hypoxanthine. Inosine + Orthophosphate <=> Hypoxanthine + alpha-D-Ribose 1-phosphate (R01863, EC 2.4.2.1). Catalysed by purine-nucleoside phosphorylase: deoD; purine-nucleoside/S-methyl-5'-thioadenosine phosphorylase / adenosine deaminase: SAP2_16590.
- Thiamin monophosphate <=> Thiamine. Thiamin monophosphate + H2O <=> Thiamine + Orthophosphate (R02135, EC 3.1.3.1, 3.1.3.100). Catalysed by alkaline phosphatase: SAP2_06680; ribosome biogenesis GTPase / thiamine phosphate phosphatase: rsgA (SAP2_16260).
- Thiamine <=> Thiamin diphosphate. ATP + Thiamine <=> AMP + Thiamin diphosphate (R00619, EC 2.7.6.2). Catalysed by thiamine pyrophosphokinase: SAP2_16240.
- UDP-N-acetyl-alpha-D-glucosamine <=> UDP-2-acetamido-4-dehydro-2,6-dideoxyglucose. UDP-N-acetyl-alpha-D-glucosamine <=> UDP-2-acetamido-4-dehydro-2,6-dideoxyglucose + H2O (R10266, EC 4.2.1.135). Catalysed by UDP-N-acetylglucosamine 4,6-dehydratase: SAP2_10390, SAP2_22750.
- 2-trans,6-trans-Farnesal <=> Farnesoic acid. 2-trans,6-trans-Farnesal + NAD+ + H2O <=> Farnesoic acid + NADH + H+ (R08146, EC 1.2.1.3). Catalysed by aldehyde dehydrogenase (NAD+): SAP2_02920, SAP2_08280.
- Dethiobiotin <=> Biotin. Dethiobiotin + Sulfur donor + 2 S-Adenosyl-L-methionine + 2 e- + 2 H+ <=> Biotin + 2 L-Methionine + 2 5'-Deoxyadenosine (R01078, EC 2.8.1.6). Catalysed by biotin synthase: bioB (SAP2_03710).
- (S)-Allantoin <=> Allantoate. (S)-Allantoin + H2O <=> Allantoate (R02425, EC 3.5.2.5). Catalysed by allantoinase: SAP2_02360, SAP2_02370.
- L-Threonine <=> 2-Oxobutanoate. L-Threonine <=> 2-Oxobutanoate + Ammonia (R00996, EC 4.3.1.19). Catalysed by threonine dehydratase: ilvA.
- 7,8-Dihydroneopterin 3'-triphosphate <=> 6-Pyruvoyltetrahydropterin. 7,8-Dihydroneopterin 3'-triphosphate <=> 6-Pyruvoyltetrahydropterin + Triphosphate (R04286, EC 4.2.3.12). Catalysed by 6-pyruvoyltetrahydropterin/6-carboxytetrahydropterin synthase: SAP2_04160, SAP2_20640.
- Ammonia <=> L-Glutamine. ATP + L-Glutamate + Ammonia <=> ADP + Orthophosphate + L-Glutamine (R00253, EC 6.3.1.2). Catalysed by glutamine synthetase: SAP2_15330.
- (2R)-3-Sulfolactate <=> 3-Sulfopyruvate. (2R)-3-Sulfolactate + NAD+ <=> 3-Sulfopyruvate + NADH + H+ (R07136, EC 1.1.1.37). Catalysed by malate dehydrogenase: mdh.
- L-Arginine <=> L-Ornithine + Urea. L-Arginine + H2O <=> L-Ornithine + Urea (R00551, EC 3.5.3.1). Catalysed by arginase: SAP2_07880.
- O-Phospho-L-homoserine <=> L-Threonine. O-Phospho-L-homoserine + H2O <=> L-Threonine + Orthophosphate (R01466, EC 4.2.3.1). Catalysed by threonine synthase: SAP2_15140.
- Ascorbate <=> L-Ascorbate 6-phosphate. Protein N(pi)-phospho-L-histidine + Ascorbate <=> Protein histidine + L-Ascorbate 6-phosphate (R07671, EC 2.7.1.194). Catalysed by ascorbate PTS system EIIA or EIIAB component: SAP2_03770; ascorbate PTS system EIIB component: SAP2_03780; ascorbate PTS system EIIC component: ulaA (SAP2_03790).
- L-Ribulose 5-phosphate <=> D-Xylulose 5-phosphate (R05850, EC 5.1.3.4). Catalysed by L-ribulose-5-phosphate 4-epimerase: araD2 (SAP2_03290).
- D-Galacturonate <=> D-Tagaturonate (R01983, EC 5.3.1.12). Catalysed by glucuronate isomerase: uxaC.
- Acetoacetate <=> (R)-3-Hydroxybutanoate. (R)-3-Hydroxybutanoate + NAD+ <=> Acetoacetate + NADH + H+ (R01361, EC 1.1.1.30). Catalysed by 3-hydroxybutyrate dehydrogenase: bdhA (SAP2_22600).
- 3-Aminopropanal <=> beta-Alanine. 3-Aminopropanal + NAD+ + H2O <=> beta-Alanine + NADH + H+ (R00904, EC 1.2.1.3). Catalysed by aldehyde dehydrogenase (NAD+): SAP2_02920, SAP2_08280.
- Decaprenol phosphate + UDP-N-acetyl-D-glucosamine <=> GlcNAc-pyrophosphoryldecaprenol. UDP-N-acetyl-D-glucosamine + Decaprenol phosphate <=> UMP + GlcNAc-pyrophosphoryldecaprenol (R12075, EC 2.7.8.35). Catalysed by UDP-GlcNAc:undecaprenyl-phosphate/decaprenyl-phosphate GlcNAc-1-phosphate transferase: SAP2_20260.
- 1D-myo-Inositol 3-phosphate <=> myo-Inositol. 1D-myo-Inositol 3-phosphate + H2O <=> myo-Inositol + Orthophosphate (R01187, EC 3.1.3.25). Catalysed by myo-inositol-1(or 4)-monophosphatase: SAP2_06750, SAP2_17150.
- Agmatine <=> Putrescine. Agmatine + H2O <=> Putrescine + Urea (R01157, EC 3.5.3.11). Catalysed by agmatinase: SAP2_01280, speB_1 (SAP2_22110), speB_2 (SAP2_22310).
- N4-Acetylaminobutanal <=> 4-Acetamidobutanoate. N4-Acetylaminobutanal + NAD+ + H2O <=> 4-Acetamidobutanoate + NADH + H+ (R05050, EC 1.2.1.3). Catalysed by aldehyde dehydrogenase (NAD+): SAP2_02920, SAP2_08280.
- 1-Acyl-sn-glycerol 3-phosphate <=> Phosphatidate. Phosphatidate + CoA <=> 1-Acyl-sn-glycerol 3-phosphate + Acyl-CoA (R02241, EC 2.3.1.51). Catalysed by 1-acyl-sn-glycerol-3-phosphate acyltransferase: SAP2_11130.
- [Lipoyl-carrier protein E2]-N6-octanoyl-L-lysine <=> Enzyme N6-(dihydrolipoyl)lysine. [Lipoyl-carrier protein E2]-N6-octanoyl-L-lysine + [Fe-S] cluster scaffold protein carrying a [4Fe-4S]2+ cluster + 2 S-Adenosyl-L-methionine + 2 Reduced [2Fe-2S] ferredoxin + 8 H+ <=> Enzyme N6-(dihydrolipoyl)lysine + [Fe-S] cluster scaffold protein + 2 Hydrogen sulfide + 4 Fe2+ + 2 L-Methionine + 2 5'-Deoxyadenosine + 2 Oxidized [2Fe-2S] ferredoxin (R12423, EC 2.8.1.8). Catalysed by lipoyl synthase: lipA.
- 2,5-Dioxopentanoate <=> 2-Oxoglutarate. 2,5-Dioxopentanoate + NADP+ + H2O <=> 2-Oxoglutarate + NADPH + H+ (R00264, EC 1.2.1.3). Catalysed by aldehyde dehydrogenase (NAD+): SAP2_02920, SAP2_08280.
- 3-Phospho-D-glycerate <=> 3-Phosphonooxypyruvate. 3-Phospho-D-glycerate + NAD+ <=> 3-Phosphonooxypyruvate + NADH + H+ (R01513, EC 1.1.1.95). Catalysed by D-3-phosphoglycerate dehydrogenase / 2-oxoglutarate reductase: SAP2_11160.
- Phosphatidate <=> CDP-diacylglycerol. CTP + Phosphatidate <=> Diphosphate + CDP-diacylglycerol (R01799, EC 2.7.7.41). Catalysed by phosphatidate cytidylyltransferase: cdsA (SAP2_15840).
- L-Arogenate <=> L-Phenylalanine. L-Arogenate <=> L-Phenylalanine + H2O + CO2 (R00691, EC 4.2.1.51). Catalysed by prephenate dehydratase: SAP2_09400.
- L-Glutamate 5-semialdehyde <=> L-Glutamate. L-Glutamate 5-semialdehyde + NADP+ + H2O <=> L-Glutamate + NADPH + H+ (R13148, EC 1.2.1.88). Catalysed by 1-pyrroline-5-carboxylate dehydrogenase: rocA (SAP2_04370).
- D-Glucose 1-phosphate <=> D-Glucose 6-phosphate (R08639, EC 5.4.2.2). Catalysed by phosphoglucomutase: pgcA.
- UDP-glucuronate <=> UDP-D-galacturonate (R01385, EC 5.1.3.6). Catalysed by UDP-glucuronate 4-epimerase: SAP2_10430.
- Hexadecanoic acid <=> Palmitoyl-CoA. ATP + Hexadecanoic acid + CoA <=> AMP + Palmitoyl-CoA + Diphosphate (R01280, EC 6.2.1.3). Catalysed by long-chain-fatty-acid---CoA ligase: SAP2_02780, vraA (SAP2_21930).
- D-Ribose 5-phosphate <=> 5-Phospho-alpha-D-ribose 1-diphosphate. ATP + D-Ribose 5-phosphate <=> AMP + 5-Phospho-alpha-D-ribose 1-diphosphate (R01049, EC 2.7.6.1). Catalysed by ribose-phosphate pyrophosphokinase: prs (SAP2_23330).
- D-Ribose 5-phosphate + D-Glyceraldehyde 3-phosphate + L-Glutamine <=> Pyridoxal phosphate. D-Ribose 5-phosphate + D-Glyceraldehyde 3-phosphate + L-Glutamine <=> Pyridoxal phosphate + L-Glutamate + 3 H2O + Orthophosphate (R10089, EC 4.3.3.6). Catalysed by pyridoxal 5'-phosphate synthase pdxS subunit: pdxS (SAP2_23140); pyridoxal 5'-phosphate synthase pdxT subunit: pdxT (SAP2_23130).
- 2-Oxoadipate <=> Glutaryl-CoA. 2-Oxoadipate + CoA + NAD+ <=> Glutaryl-CoA + CO2 + NADH + H+ (R01933, EC 1.2.1.-). Catalysed by dihydrolipoyl dehydrogenase: SAP2_13320, SAP2_17240; 2-oxoglutarate dehydrogenase E2 component (dihydrolipoamide succinyltransferase): odhB.
- Malonyl-[acyl-carrier protein] + Hexadecanoyl-[acp] <=> 3-Oxostearoyl-[acp]. Hexadecanoyl-[acp] + Malonyl-[acyl-carrier protein] <=> 3-Oxostearoyl-[acp] + Acyl-carrier protein + CO2 (R07762, EC 2.3.1.179). Catalysed by 3-oxoacyl-[acyl-carrier-protein] synthase II: SAP2_18340.
- 3-Oxostearoyl-[acp] <=> (3R)-3-Hydroxyoctadecanoyl-[acyl-carrier protein]. 3-Oxostearoyl-[acp] + NADPH + H+ <=> (3R)-3-Hydroxyoctadecanoyl-[acyl-carrier protein] + NADP+ (R07763, EC 1.1.1.100). Catalysed by 3-oxoacyl-[acyl-carrier protein] reductase: fabG_2, SAP2_15630, fabG_3.
- (3R)-3-Hydroxyoctadecanoyl-[acyl-carrier protein] <=> (2E)-Octadecenoyl-[acp]. (3R)-3-Hydroxyoctadecanoyl-[acyl-carrier protein] <=> (2E)-Octadecenoyl-[acp] + H2O (R07764, EC 2.3.1.-, 4.2.1.-). Catalysed by 3-hydroxyacyl-[acyl-carrier-protein] dehydratase: fabZ.
- (2E)-Octadecenoyl-[acp] <=> Octadecanoyl-[acyl-carrier protein]. (2E)-Octadecenoyl-[acp] + NADH + H+ <=> Octadecanoyl-[acyl-carrier protein] + NAD+ (R07765, EC 1.3.1.9). Catalysed by enoyl-[acyl-carrier protein] reductase I: SAP2_18120.
- Octanoic acid <=> [Lipoyl-carrier protein E2]-N6-octanoyl-L-lysine. ATP + Octanoic acid + Lipoyl-carrier protein E2 <=> [Lipoyl-carrier protein E2]-N6-octanoyl-L-lysine + AMP + Diphosphate (R12429, EC 6.3.1.20). Catalysed by lipoate---protein ligase: SAP2_17930.
- CoA <=> Acyl-carrier protein. CoA + Apo-[acyl-carrier protein] <=> Adenosine 3',5'-bisphosphate + Acyl-carrier protein (R01625, EC 2.7.8.7, 2.7.8.-). Catalysed by holo-[acyl-carrier protein] synthase: acpS (SAP2_08720); 4'-phosphopantetheinyl transferase: SAP2_24620.
- Acetoacetyl-CoA <=> Acetoacetate. Succinyl-CoA + Acetoacetate <=> Succinate + Acetoacetyl-CoA (R00410, EC 2.8.3.5). Catalysed by 3-oxoacid CoA-transferase subunit A: scoA (SAP2_22620); 3-oxoacid CoA-transferase subunit B: scoB (SAP2_22610).
- 3-Oxopropanoate <=> beta-Alanine. beta-Alanine + 2-Oxoglutarate <=> 3-Oxopropanoate + L-Glutamate (R00908, EC 2.6.1.19). Catalysed by 4-aminobutyrate aminotransferase / (S)-3-amino-2-methylpropionate transaminase / 5-aminovalerate transaminase: gabT.
- Propanoyl-CoA <=> Propanoyl phosphate. Propanoyl-CoA + Orthophosphate <=> Propanoyl phosphate + CoA (R00921, EC 2.3.1.8). Catalysed by phosphate acetyltransferase: pta.
- Propanoyl-CoA <=> 2-Methylacetoacetyl-CoA. Propanoyl-CoA + Acetyl-CoA <=> CoA + 2-Methylacetoacetyl-CoA (R00927, EC 2.3.1.16). Catalysed by acetyl-CoA acyltransferase: SAP2_02750.
- Propanoyl-CoA <=> Enzyme N6-(S-propyldihydrolipoyl)lysine. Propanoyl-CoA + Enzyme N6-(dihydrolipoyl)lysine <=> CoA + Enzyme N6-(S-propyldihydrolipoyl)lysine (R10998, EC 2.3.1.168). Catalysed by 2-oxoisovalerate dehydrogenase E2 component (dihydrolipoyl transacylase): SAP2_13350.
- L-Glutamate <=> L-Glutamine. L-Glutamine + H2O <=> L-Glutamate + Ammonia (R00256, EC 3.5.1.2, 6.3.5.5). Catalysed by carbamoyl-phosphate synthase large subunit: carB; carbamoyl-phosphate synthase small subunit: carA; phosphoribosylformylglycinamidine synthase subunit PurQ / glutaminase: purQ.
- 2-Oxoglutaramate <=> 2-Oxoglutarate. 2-Oxoglutaramate + H2O <=> 2-Oxoglutarate + Ammonia (R00269, EC 3.5.1.3). Catalysed by omega-amidase: SAP2_09080.
- L-Glutamate <=> D-Glutamate (R00260, EC 5.1.1.3). Catalysed by glutamate racemase: murI (SAP2_16780).
- 2-Oxoglutarate <=> L-Glutamate. 2 L-Glutamate + NADP+ <=> L-Glutamine + 2-Oxoglutarate + NADPH + H+ (R00114, EC 1.4.1.13). Catalysed by glutamate synthase (NADPH) large chain: SAP2_23610; glutamate synthase (NADPH) small chain: gltD.
- L-Glutamate <=> (S)-1-Pyrroline-5-carboxylate. (S)-1-Pyrroline-5-carboxylate + NAD+ + 2 H2O <=> L-Glutamate + NADH + H+ (R00707, EC 1.2.1.88). Catalysed by 1-pyrroline-5-carboxylate dehydrogenase: rocA.
- 2-Oxoglutarate <=> L-Glutamate. L-Glutamate + NAD+ + H2O <=> 2-Oxoglutarate + Ammonia + NADH + H+ (R00243, EC 1.4.1.2). Catalysed by glutamate dehydrogenase: SAP2_18550, SAP2_24390.
- L-erythro-4-Hydroxyglutamate <=> L-1-Pyrroline-3-hydroxy-5-carboxylate. L-1-Pyrroline-3-hydroxy-5-carboxylate + NAD+ + 2 H2O <=> L-erythro-4-Hydroxyglutamate + NADH + H+ (R04444, EC 1.2.1.88). Catalysed by 1-pyrroline-5-carboxylate dehydrogenase: rocA.
- L-erythro-4-Hydroxyglutamate <=> L-1-Pyrroline-3-hydroxy-5-carboxylate. L-1-Pyrroline-3-hydroxy-5-carboxylate + NADP+ + 2 H2O <=> L-erythro-4-Hydroxyglutamate + NADPH + H+ (R04445, EC 1.2.1.88). Catalysed by 1-pyrroline-5-carboxylate dehydrogenase: rocA.
- L-erythro-4-Hydroxyglutamate <=> L-4-Hydroxyglutamate semialdehyde. L-erythro-4-Hydroxyglutamate + NADH + H+ <=> L-4-Hydroxyglutamate semialdehyde + NAD+ + H2O (R05051, EC 1.2.1.88). Catalysed by 1-pyrroline-5-carboxylate dehydrogenase: rocA.
- (4R)-4-Hydroxy-2-oxoglutarate <=> L-erythro-4-Hydroxyglutamate. D-Aspartate + (4R)-4-Hydroxy-2-oxoglutarate <=> Oxaloacetate + L-erythro-4-Hydroxyglutamate (R05053, EC 2.6.1.21). Catalysed by D-alanine transaminase: dat (SAP2_10910).
- Glycolaldehyde <=> Glycolate. Glycolaldehyde + NAD+ + H2O <=> Glycolate + NADH + H+ (R01333, EC 1.2.1.21). Catalysed by lactaldehyde dehydrogenase / glycolaldehyde dehydrogenase: SAP2_04960.
- Pyridoxine <=> Pyridoxine phosphate. ATP + Pyridoxine <=> ADP + Pyridoxine phosphate (R01909, EC 2.7.1.35). Catalysed by pyridoxine kinase: SAP2_21860.
- Glycine <=> L-2-Amino-3-oxobutanoic acid. Acetyl-CoA + Glycine <=> CoA + L-2-Amino-3-oxobutanoic acid (R00371, EC 2.3.1.29). Catalysed by glycine C-acetyltransferase: SAP2_22820.
- Ammonia <=> Carbamoyl phosphate. ATP + Ammonia + HCO3- <=> ADP + Carbamoyl phosphate + H2O (R00150, EC 2.7.2.2). Catalysed by carbamate kinase: SAP2_02470.
- Carbamoyl phosphate + Oxamate <=> Oxalureate. Carbamoyl phosphate + Oxamate <=> Orthophosphate + Oxalureate (R02937, EC 2.1.3.5). Catalysed by oxamate carbamoyltransferase subunit AllF: SAP2_02440.
- Acetate <=> Acetyl adenylate. ATP + Acetate <=> Diphosphate + Acetyl adenylate (R00316, EC 6.2.1.1). Catalysed by acetyl-CoA synthetase: SAP2_11080, SAP2_24160.
- Acetyl adenylate <=> Acetyl-CoA. Acetyl adenylate + CoA <=> AMP + Acetyl-CoA (R00236, EC 6.2.1.1). Catalysed by acetyl-CoA synthetase: SAP2_11080, SAP2_24160.
- Acetaldehyde <=> Acetate. Acetaldehyde + NAD+ + H2O <=> Acetate + NADH + H+ (R00710, EC 1.2.1.3). Catalysed by aldehyde dehydrogenase (NAD+): SAP2_02920, SAP2_08280.
- Acetaldehyde <=> Acetate. Acetaldehyde + NADP+ + H2O <=> Acetate + NADPH + H+ (R00711, EC 1.2.1.-). Catalysed by aldehyde dehydrogenase: aldA (SAP2_02880).
- (S)-Lactate <=> Lactoyl-CoA. Lactoyl-CoA + Propanoate <=> (S)-Lactate + Propanoyl-CoA (R01449, EC 2.8.3.1). Catalysed by propionate CoA-transferase: SAP2_02790.
- (S)-Lactate <=> (R)-Lactate (R01450, EC 5.1.2.1). Catalysed by lactate racemase: SAP2_03250.
- Methylglyoxal <=> Pyruvate. Methylglyoxal + NAD+ + H2O <=> Pyruvate + NADH + H+ (R00203, EC 1.2.1.22). Catalysed by lactaldehyde dehydrogenase / glycolaldehyde dehydrogenase: SAP2_04960.
- Pyruvate <=> Acetyl phosphate. Pyruvate + Orthophosphate + Oxygen <=> Acetyl phosphate + Hydrogen peroxide + CO2 (R00207, EC 1.2.3.3). Catalysed by pyruvate oxidase: SAP2_04540.
- Acetyl phosphate <=> Acetate. Acetyl phosphate + H2O <=> Acetate + Orthophosphate (R00317, EC 3.6.1.7). Catalysed by acylphosphatase: SAP2_14330.
- Pyruvate <=> (S)-Lactate. (S)-Lactate + NAD+ <=> Pyruvate + NADH + H+ (R00703, EC 1.1.1.27). Catalysed by L-lactate dehydrogenase: ldh1 (SAP2_10780).
- Pyruvate <=> L-Cysteine. L-Cysteine + H2O <=> Hydrogen sulfide + Pyruvate + Ammonia (R00782, EC 4.4.1.13). Catalysed by cysteine-S-conjugate beta-lyase: SAP2_24820.
- L-Cystine <=> Thiocysteine. L-Cystine + H2O <=> Pyruvate + Ammonia + Thiocysteine (R02408, EC 4.4.1.13). Catalysed by cysteine-S-conjugate beta-lyase: SAP2_24820.
- Pyruvate <=> D-Alanine. D-Alanine + 2-Oxoglutarate <=> Pyruvate + D-Glutamate (R01148, EC 2.6.1.21). Catalysed by D-alanine transaminase: dat.
- D-Alanine <=> D-Alanyl-D-alanine. ATP + 2 D-Alanine <=> ADP + Orthophosphate + D-Alanyl-D-alanine (R01150, EC 6.3.2.4). Catalysed by D-alanine-D-alanine ligase: ddl (SAP2_08660).
- D-Alanine <=> O-D-Alanyl-poly(ribitol phosphate). ATP + D-Alanine + Poly(ribitol phosphate) <=> AMP + Diphosphate + O-D-Alanyl-poly(ribitol phosphate) (R02718, EC 6.1.1.13). Catalysed by D-alanine--poly(phosphoribitol) ligase subunit 1: dltA (SAP2_18810); D-alanine--poly(phosphoribitol) ligase subunit 2: dltC (SAP2_18790).
- Pyruvate <=> D-Alanine. D-Amino acid + Pyruvate <=> 2-Oxo acid + D-Alanine (R01344, EC 2.6.1.21). Catalysed by D-alanine transaminase: dat.
- L-Cysteine + [Enzyme]-cysteine <=> [Enzyme]-S-sulfanylcysteine. [Enzyme]-cysteine + L-Cysteine <=> [Enzyme]-S-sulfanylcysteine + L-Alanine (R07460, EC 2.8.1.7). Catalysed by cysteine desulfurase: SAP2_11240, SAP2_12320, SAP2_24250.
- Phosphoenolpyruvate <=> Pyruvate. Nucleoside triphosphate + Pyruvate <=> NDP + Phosphoenolpyruvate (R02320, EC 2.7.1.40). Catalysed by pyruvate kinase: pyk.
- Oxaloacetate <=> L-Aspartate. L-Aspartate + H2O + Oxygen <=> Oxaloacetate + Ammonia + Hydrogen peroxide (R00357, EC 1.4.3.16). Catalysed by L-aspartate oxidase: nadB.
- Glyoxylate <=> Glycolate. Glycolate + NAD+ <=> Glyoxylate + NADH + H+ (R00717, EC 1.1.1.26). Catalysed by glyoxylate reductase: SAP2_18830.
- 2-Oxoglutarate <=> Succinyl-CoA. 2-Oxoglutarate + CoA + NAD+ <=> Succinyl-CoA + CO2 + NADH + H+ (R08549, EC 1.2.1.105). Catalysed by 2-oxoglutarate dehydrogenase E1 component: odhA; dihydrolipoyl dehydrogenase: SAP2_13320, SAP2_17240; 2-oxoglutarate dehydrogenase E2 component (dihydrolipoamide succinyltransferase): odhB.
- D-Glutamate <=> D-Glutamine. D-Glutamine + H2O <=> D-Glutamate + Ammonia (R01579, EC 3.5.1.2). Catalysed by phosphoribosylformylglycinamidine synthase subunit PurQ / glutaminase: purQ.
- trans,trans-Farnesyl diphosphate <=> Squalene. 2 trans,trans-Farnesyl diphosphate + NADPH + H+ <=> Squalene + 2 Diphosphate + NADP+ (R06223, EC 2.5.1.21). Catalysed by farnesyl-diphosphate farnesyltransferase: SAP2_11940.
- 2-Hydroxy-6-oxoocta-2,4,7-trienoate <=> 3-Vinylcatechol. 3-Vinylcatechol + Oxygen <=> 2-Hydroxy-6-oxoocta-2,4,7-trienoate (R05404, EC 1.13.11.2). Catalysed by catechol 2,3-dioxygenase: SAP2_04900, SAP2_16520.
- (S)-Methylmalonate semialdehyde <=> Methylmalonate. (S)-Methylmalonate semialdehyde + NAD+ + H2O <=> Methylmalonate + NADH + H+ (R03869, EC 1.2.1.3). Catalysed by aldehyde dehydrogenase (NAD+): SAP2_02920, SAP2_08280.
- (S)-Methylmalonate semialdehyde <=> L-3-Aminoisobutanoate. L-3-Aminoisobutanoate + 2-Oxoglutarate <=> (S)-Methylmalonate semialdehyde + L-Glutamate (R04188, EC 2.6.1.22). Catalysed by 4-aminobutyrate aminotransferase / (S)-3-amino-2-methylpropionate transaminase / 5-aminovalerate transaminase: gabT.
- 2-Methylpropanoyl-CoA <=> [Dihydrolipoyllysine-residue (2-methylpropanoyl)transferase] S-(2-methylpropanoyl)dihydrolipoyllysine. 2-Methylpropanoyl-CoA + Enzyme N6-(dihydrolipoyl)lysine <=> CoA + [Dihydrolipoyllysine-residue (2-methylpropanoyl)transferase] S-(2-methylpropanoyl)dihydrolipoyllysine (R02662, EC 2.3.1.168). Catalysed by 2-oxoisovalerate dehydrogenase E2 component (dihydrolipoyl transacylase): SAP2_13350.
- D-Phenylalanine <=> Phenylpyruvate. D-Phenylalanine + 2-Oxoglutarate <=> Phenylpyruvate + D-Glutamate (R01582, EC 2.6.1.21). Catalysed by D-alanine transaminase: dat.
- Itaconate <=> Itaconyl-CoA. ATP + Itaconate + CoA <=> ADP + Orthophosphate + Itaconyl-CoA (R02404, EC 6.2.1.5). Catalysed by succinyl-CoA synthetase alpha subunit: SAP2_15970; succinyl-CoA synthetase beta subunit: sucC.
- Glycerone phosphate <=> 2-Deoxy-5-keto-D-gluconic acid 6-phosphate. 2-Deoxy-5-keto-D-gluconic acid 6-phosphate <=> 3-Oxopropanoate + Glycerone phosphate (R05378, EC 4.1.2.29). Catalysed by 6-phospho-5-dehydro-2-deoxy-D-gluconate aldolase: SAP2_01700.
- D-Ribulose 5-phosphate <=> D-Ribitol 5-phosphate. D-Ribitol 5-phosphate + NADP+ <=> D-Ribulose 5-phosphate + NADPH + H+ (R01525, EC 1.1.1.405). Catalysed by ribitol-5-phosphate 2-dehydrogenase (NADP+): tarJ (SAP2_04710), tdh (SAP2_22340).
- D-Ribulose 5-phosphate <=> D-Ribulose. ATP + D-Ribulose <=> ADP + D-Ribulose 5-phosphate (R01526, EC 2.7.1.16). Catalysed by L-ribulokinase: araB_2 (SAP2_22330).
- GTP <=> Guanosine 3'-diphosphate 5'-triphosphate. ATP + GTP <=> AMP + Guanosine 3'-diphosphate 5'-triphosphate (R00429, EC 2.7.6.5). Catalysed by GTP diphosphokinase / guanosine-3',5'-bis(diphosphate) 3'-diphosphatase: relA (SAP2_12200); GTP pyrophosphokinase: SAP2_05100, SAP2_18170.
- Guanosine 3'-diphosphate 5'-triphosphate <=> Guanosine 3',5'-bis(diphosphate). Guanosine 3'-diphosphate 5'-triphosphate + H2O <=> Guanosine 3',5'-bis(diphosphate) + Orthophosphate (R03409, EC 3.6.1.11, 3.6.1.40). Catalysed by exopolyphosphatase / guanosine-5'-triphosphate,3'-diphosphate pyrophosphatase: SAP2_05350.
- Guanosine 3',5'-bis(diphosphate) <=> GDP. Guanosine 3',5'-bis(diphosphate) + H2O <=> GDP + Diphosphate (R00336, EC 3.1.7.2). Catalysed by GTP diphosphokinase / guanosine-3',5'-bis(diphosphate) 3'-diphosphatase: relA.
- GDP <=> GTP. GTP + Pyruvate <=> GDP + Phosphoenolpyruvate (R00430, EC 2.7.1.40). Catalysed by pyruvate kinase: pyk.
- Guanine <=> GMP. GMP + Diphosphate <=> Guanine + 5-Phospho-alpha-D-ribose 1-diphosphate (R01229, EC 2.4.2.22, 2.4.2.8). Catalysed by hypoxanthine phosphoribosyltransferase: SAP2_23230; xanthine phosphoribosyltransferase: xpt (SAP2_23950).
- Xanthine <=> Xanthosine 5'-phosphate. Xanthosine 5'-phosphate + Diphosphate <=> Xanthine + 5-Phospho-alpha-D-ribose 1-diphosphate (R02142, EC 2.4.2.22, 2.4.2.8). Catalysed by hypoxanthine phosphoribosyltransferase: SAP2_23230; xanthine phosphoribosyltransferase: xpt.
- Xanthosine <=> Xanthine. Xanthosine + Orthophosphate <=> Xanthine + alpha-D-Ribose 1-phosphate (R02297, EC 2.4.2.1). Catalysed by purine-nucleoside phosphorylase: deoD.
- dGTP <=> dGMP. dGTP + H2O <=> dGMP + Diphosphate (R01855, EC 3.6.1.-). Catalysed by XTP/dITP diphosphohydrolase: SAP2_16770.
- Deoxyguanosine <=> dGMP. ATP + Deoxyguanosine <=> ADP + dGMP (R01967, EC 2.7.1.113). Catalysed by deoxyguanosine kinase: SAP2_22040.
- Deoxyguanosine <=> Guanine. Deoxyguanosine + Orthophosphate <=> Guanine + 2-Deoxy-D-ribose 1-phosphate (R01969, EC 2.4.2.1). Catalysed by purine-nucleoside phosphorylase: deoD.
- Dihydrofolate <=> Folate. Dihydrofolate + NAD+ <=> Folate + NADH + H+ (R02235, EC 1.5.1.3). Catalysed by dihydrofolate reductase: folA; dihydrofolate reductase (trimethoprim resistance protein): SAP2_17960.
- Folate <=> Tetrahydrofolate. Tetrahydrofolate + 2 NAD+ <=> Folate + 2 NADH + 2 H+ (R00937, EC 1.5.1.3). Catalysed by dihydrofolate reductase: folA; dihydrofolate reductase (trimethoprim resistance protein): SAP2_17960.
- Tetrahydrofolate <=> 10-Formyltetrahydrofolate. 10-Formyltetrahydrofolate + H2O <=> Formate + Tetrahydrofolate (R00944, EC 3.5.1.10). Catalysed by formyltetrahydrofolate deformylase: purU (SAP2_10080).
- Folinic acid <=> 5,10-Methenyltetrahydrofolate. ATP + Folinic acid + H+ <=> ADP + Orthophosphate + 5,10-Methenyltetrahydrofolate (R02301, EC 6.3.3.2). Catalysed by 5-formyltetrahydrofolate cyclo-ligase: SAP2_12990.
- Tetrahydrofolate <=> 10-Formyltetrahydrofolate. L-Methionyl-tRNA + 10-Formyltetrahydrofolate <=> Tetrahydrofolate + N-Formylmethionyl-tRNA (R03940, EC 2.1.2.9). Catalysed by methionyl-tRNA formyltransferase: fmt (SAP2_16310).
- Tetrahydrofolate <=> 5,10-Methenyltetrahydrofolate. 5'-Phosphoribosylglycinamide + 5,10-Methenyltetrahydrofolate + H2O <=> 5'-Phosphoribosyl-N-formylglycinamide + Tetrahydrofolate (R04326, EC 2.1.2.2). Catalysed by phosphoribosylglycinamide formyltransferase 1: purN.
- Folate <=> Tetrahydrofolate. Tetrahydrofolate + 2 NADP+ <=> Folate + 2 NADPH + 2 H+ (R00940, EC 1.5.1.3). Catalysed by dihydrofolate reductase: folA; dihydrofolate reductase (trimethoprim resistance protein): SAP2_17960.
- Dihydrofolate <=> Folate. Dihydrofolate + NADP+ <=> Folate + NADPH + H+ (R02236, EC 1.5.1.3). Catalysed by dihydrofolate reductase: folA; dihydrofolate reductase (trimethoprim resistance protein): SAP2_17960.
- L-Methionine <=> Methanethiol. O-Acetyl-L-homoserine + Methanethiol <=> L-Methionine + Acetate (R00651, EC 2.5.1.49). Catalysed by O-acetylhomoserine (thiol)-lyase: SAP2_03880.
- P1,P4-Bis(5'-adenosyl)tetraphosphate <=> ADP. P1,P4-Bis(5'-adenosyl)tetraphosphate + H2O <=> 2 ADP (R00125, EC 3.6.1.41). Catalysed by bis(5'-nucleosyl)-tetraphosphatase (symmetrical): SAP2_12570.
- Adenosine <=> Adenine. Adenosine + Orthophosphate <=> Adenine + alpha-D-Ribose 1-phosphate (R01561, EC 2.4.2.1). Catalysed by purine-nucleoside phosphorylase: deoD; purine-nucleoside/S-methyl-5'-thioadenosine phosphorylase / adenosine deaminase: SAP2_16590.
- AMP <=> Adenine. AMP + Diphosphate <=> Adenine + 5-Phospho-alpha-D-ribose 1-diphosphate (R00190, EC 2.4.2.7). Catalysed by adenine phosphoribosyltransferase: apt (SAP2_12190).
- dATP <=> dADP. dATP + Pyruvate <=> dADP + Phosphoenolpyruvate (R01138, EC 2.7.1.40). Catalysed by pyruvate kinase: pyk.
- dADP <=> dAMP. ATP + dAMP <=> ADP + dADP (R01547, EC 2.7.4.3). Catalysed by adenylate kinase: adk.
- Deoxyadenosine <=> Deoxyinosine. Deoxyadenosine + H2O <=> Deoxyinosine + Ammonia (R02556, EC 3.5.4.4). Catalysed by adenosine deaminase: add.
- Deoxyadenosine <=> Adenine. Deoxyadenosine + Orthophosphate <=> Adenine + 2-Deoxy-D-ribose 1-phosphate (R02557, EC 2.4.2.1). Catalysed by purine-nucleoside phosphorylase: deoD.
- dAMP <=> Deoxyadenosine. ATP + Deoxyadenosine <=> ADP + dAMP (R02089, EC 2.7.1.76). Catalysed by deoxyadenosine/deoxycytidine kinase: SAP2_22050.
- Methanesulfonic acid <=> Sulfite. Methanesulfonic acid + Reduced FMN + Oxygen <=> FMN + Sulfite + H2O + Formaldehyde (R10206, EC 1.14.14.34, 1.14.14.5). Catalysed by FMN reductase: SAP2_02820.
- L-Methionine <=> L-Methionine S-oxide. L-Methionine + Thioredoxin disulfide + H2O <=> L-Methionine S-oxide + Thioredoxin (R02025, EC 1.8.4.14). Catalysed by L-methionine (R)-S-oxide reductase: SAP2_11220.
- 1-(5'-Phosphoribosyl)-5-amino-4-imidazolecarboxamide <=> 5-Amino-4-imidazolecarboxyamide. 1-(5'-Phosphoribosyl)-5-amino-4-imidazolecarboxamide + Diphosphate <=> 5-Amino-4-imidazolecarboxyamide + 5-Phospho-alpha-D-ribose 1-diphosphate (R04378, EC 2.4.2.7). Catalysed by adenine phosphoribosyltransferase: apt.
- Hypoxanthine <=> Deoxyinosine. Deoxyinosine + Orthophosphate <=> Hypoxanthine + 2-Deoxy-D-ribose 1-phosphate (R02748, EC 2.4.2.1). Catalysed by purine-nucleoside phosphorylase: deoD.
- IMP <=> Hypoxanthine. IMP + Diphosphate <=> Hypoxanthine + 5-Phospho-alpha-D-ribose 1-diphosphate (R01132, EC 2.4.2.8). Catalysed by hypoxanthine phosphoribosyltransferase: SAP2_23230.
- IMP <=> GMP. IMP + Ammonia + NADP+ <=> GMP + NADPH + H+ (R01134, EC 1.7.1.7). Catalysed by GMP reductase: guaC (SAP2_15060).
